Cardiolipin Biosynthesis CL(8:0/10:0/i-21:0/i-22:0) (SMP0304519)

Organism: Mus musculus
Category: Metabolite Pathway / Metabolic

Reactions among these elements
1. Dihydroxyacetone phosphate + NADH => Glycerol 3-phosphate + NAD; enzyme: Glycerol-3-phosphate dehydrogenase [NAD(+)], cytoplasmic (Gpd1)
2. Octanoyl-CoA + Glycerol 3-phosphate => Coenzyme A + LysoPA(8:0/0:0); enzyme: Glycerol-3-phosphate acyltransferase (Gpam)

Proteins
Glycerol-3-phosphate dehydrogenase [NAD(+)], cytoplasmic (Gpd1, P13707); Glycerol-3-phosphate dehydrogenase [NAD(+)], cytoplasmic (Gpd1, Q5DTS5); 1-Acyl-sn-glycerol-3-phosphate acyltransferase epsilon (Agpat5, Q9D1E8); 1-acyl-sn-glycerol-3-phosphate acyltransferase epsilon (Agpat5, Q8CGN6); Phosphatidate cytidylyltransferase 2 (Cds2, Q99L43); Phosphatidate cytidylyltransferase 2 (Cds2, Q6NSU1); CDP-diacylglycerol--glycerol-3-phosphate 3-phosphatidyltransferase, mitochondrial (Pgs1, Q8BHF7); CDP-diacylglycerol--glycerol-3-phosphate 3-phosphatidyltransferase, mitochondrial (Pgs1, Q8R4R7); Phosphatidylglycerophosphatase and protein-tyrosine phosphatase 1 (Ptpmt1, Q66GT5); Phosphatidylglycerophosphatase and protein-tyrosine phosphatase 1 (Ptpmt1, Q9D622); Glycerol-3-phosphate acyltransferase; Cardiolipin synthase

Genes in the diagram
Gpam, Crls1

Metabolites
CDP-DG(i-21:0/i-22:0); Coenzyme A; Cytidine monophosphate; Cytidine triphosphate; Decanoyl-CoA; Dihydroxyacetone phosphate; Glycerol 3-phosphate; Hydrogen Ion; LysoPA(8:0/0:0); NAD; NADH; Octanoyl-CoA; PA(8:0/10:0); PG(16:0/16:0); Phosphate; Pyrophosphate; Water

Summary
Cardiolipin (CL) is an important component of the inner mitochondrial membrane where it constitutes about 20% of the total lipid composition. It is essential for the optimal function of numerous enzymes that are involved in mitochondrial energy metabolism (Wikipedia). Cardiolipin biosynthesis occurs mainly in the mitochondria, but there also exists an alternative synthesis route for CDP-diacylglycerol that takes place in the endoplasmic reticulum. This second route may supplement this pathway. All membrane-localized enzymes are coloured dark green in the image. First, dihydroxyacetone phosphate (or glycerone phosphate) from glycolysis is used by the cytosolic enzyme glycerol-3-phosphate dehydrogenase [NAD(+)] to synthesize sn-glycerol 3-phosphate. Second, the mitochondrial outer membrane enzyme glycerol-3-phosphate acyltransferase esterifies an acyl-group to the sn-1 position of sn-glycerol 3-phosphate to form 1-acyl-sn-glycerol 3-phosphate (lysophosphatidic acid or LPA). Third, the enzyme 1-acyl-sn-glycerol-3-phosphate acyltransferase converts LPA into phosphatidic acid (PA or 1,2-diacyl-sn-glycerol 3-phosphate) by esterifying an acyl-group to the sn-2 position of the glycerol backbone. PA is then transferred to the inner mitochondrial membrane to continue cardiolipin synthesis. Fourth, magnesium-dependent phosphatidate cytidylyltransferase catalyzes the conversion of PA into CDP-diacylglycerol. Fifth, CDP-diacylglycerol--glycerol-3-phosphate 3-phosphatidyltransferase synthesizes phosphatidylglycerophosphate (PGP). Sixth, phosphatidylglycerophosphatase and protein-tyrosine phosphatase dephosphorylates PGP to form phosphatidylglycerol (PG). Last, cardiolipin synthase catalyzes the synthesis of cardiolipin by transferring a phosphatidyl group from a second CDP-diacylglycerol to PG. It requires a divalent metal cation cofactor.

References
PMID 3027100, PMID 3755721, PMID 3015943, PMID 1721057, PMID 16682971, PMID 16141072